Drug metabolism - cytochrome P450 in Lactobacillus jensenii
Subsystem of 109790.33 (emmamglass/ProbioticsAndWomensHealth), a genome-scale metabolic model of Lactobacillus jensenii. It holds 4 reactions and 4 genes.
The model file names no subsystems; reactions are grouped by the subsystem or pathway that their identifiers have in BiGG, VMH, KEGG or MetaCyc, so a group may be only a fragment of its pathway.
Gene identifiers with a prefix, such as lca:LSEI_2787, appear to be sequence matches in KEGG and can belong to other species.

- 2-Phenyl-1,3-propanediol monocarbamate + NAD <=> 3-Carbamoyl-2-phenylpropionaldehyde + NADH + H+ in the cytosol. 2-phenyl-1,3-propanediol monocarbamate:NAD+ oxidoreductase (EC 1.1.1.1), encoded by lca:LSEI_2787 or efq:DR75_2149 or spei:EHW89_08225.
- 4-Hydroxy-5-phenyltetrahydro-1,3-oxazin-2-one + NAD => 5-Phenyl-1,3-oxazinane-2,4-dione + NADH + H+ in the cytosol. 4-hydroxy-5-phenyltetrahydro-1,3-oxazin-2-one:NAD+ oxidoreductase (EC 1.1.1.1), encoded by lca:LSEI_2787 or efq:DR75_2149 or spei:EHW89_08225.
- Aldophosphamide + NADH + H+ <=> Alcophosphamide + NAD in the cytosol. alcophosphamide:NAD+ oxidoreductase (EC 1.1.1.1), encoded by lca:LSEI_2787 or efq:DR75_2149 or spei:EHW89_08225.
- GSH + Aldophosphamide <=> 4-Glutathionyl cyclophosphamide + H2O in the cytosol. 4-Glutathionyl Cyclophosphamide Hydrolase (EC 2.5.1.18), encoded by abs:AZOBR_p1130155.